AGORA2 Aeromonas caviae Ae398: Terpenoid backbone biosynthesis
Organism: Aeromonas caviae Ae398
14 reactions and 8 genes.

- Glyceraldehyde 3-phosphate + H+ + Pyruvate => CO2 + 1-deoxy-D-xylulose 5-phosphate in the cytosol. 1-deoxy-D-xylulose 5-phosphate synthase (EC 4.1.3.37), encoded by 878320.4.3237.peg.
- 1-deoxy-D-xylulose 5-phosphate + H+ + NADPH <=> 2-C-methyl-D-erythritol 4-phosphate + NADP+ in the cytosol. 1-deoxy-D-xylulose reductoisomerase, reversible (EC 1.1.1.267), encoded by g.3542.peg.473.
- 2-C-methyl-D-erythritol 4-phosphate + CTP + H+ => 4-(cytidine 5-diphospho)-2-C-methyl-D-erythritol + Diphosphate in the cytosol. 2-C-methyl-D-erythritol 4-phosphate cytidylyltransferase (EC 2.7.7.60), encoded by g.3542.peg.2033.
- 4-(cytidine 5-diphospho)-2-C-methyl-D-erythritol + ATP => 2-phospho-4-(cytidine 5-diphospho)-2-C-methyl-D-erythritol + ADP + H+ in the cytosol. 4-(cytidine 5-diphospho)-2-C-methyl-D-erythritol kinase (EC 2.7.1.148), no gene assigned.
- 2-phospho-4-(cytidine 5-diphospho)-2-C-methyl-D-erythritol => 2-C-methyl-D-erythritol 2,4-cyclodiphosphate + CMP in the cytosol. 2-C-methyl-D-erythritol 2,4-cyclodiphosphate synthase (EC 4.6.1.12), encoded by g.3542.peg.2164.
- 2-C-methyl-D-erythritol 2,4-cyclodiphosphate + NADH => 1-hydroxy-2-methyl-2-(E)-butenyl 4-diphosphate + H2O + NAD+ in the cytosol. 2C-methyl-D-erythritol 2,4 cyclodiphosphate dehydratase (EC 1.17.7.1), encoded by g.3542.peg.2449.
- 1-hydroxy-2-methyl-2-(E)-butenyl 4-diphosphate + H+ + NADH => Dimethylallyl diphosphate + H2O + NAD+ in the cytosol. 1-hydroxy-2-methyl-2-(E)-butenyl 4-diphosphate reductase (dmpp) (EC 1.17.1.2), encoded by g.3542.peg.3653.
- 1-hydroxy-2-methyl-2-(E)-butenyl 4-diphosphate + H+ + NADPH <=> Dimethylallyl diphosphate + H2O + NADP+ in the cytosol. 4-hydroxy-3-methylbut-2-enyl diphosphate reductase (NADP), reversible (EC 1.17.1.2), encoded by g.3542.peg.3653.
- 1-hydroxy-2-methyl-2-(E)-butenyl 4-diphosphate + H+ + NADH => H2O + Isopentenyl diphosphate + NAD+ in the cytosol. 1-hydroxy-2-methyl-2-(E)-butenyl 4-diphosphate reductase (ipdp) (EC 1.17.1.2), encoded by g.3542.peg.3653.
- 2-trans,6-trans,10-trans-geranylgeranyl diphosphate(3-) + Isopentenyl diphosphate => all-trans-Pentaprenyl diphosphate + Diphosphate in the cytosol. geranylgeranyltranstransferase (EC 2.5.1.81), encoded by g.3542.peg.2762 or g.3542.peg.4090.
- Isopentenyl diphosphate + all-trans-Pentaprenyl diphosphate => all-trans-Hexaprenyl diphosphate + Diphosphate in the cytosol. trans-pentaprenyltranstransferase (EC 2.5.1.90), encoded by g.3542.peg.4090 or g.3542.peg.2762.
- all-trans-Hexaprenyl diphosphate + Isopentenyl diphosphate => all-trans-Heptaprenyl diphosphate + Diphosphate in the cytosol. trans-hexaprenyltranstransferase (EC 2.5.1.30), encoded by g.3542.peg.4090 or g.3542.peg.2762.
- all-trans-Heptaprenyl diphosphate + Isopentenyl diphosphate => all-trans-Octaprenyl diphosphate + Diphosphate in the cytosol. all-trans-Heptaprenyltransferase (EC 2.5.1.90), encoded by g.3542.peg.2762 or g.3542.peg.4090.
- 1-hydroxy-2-methyl-2-(E)-butenyl 4-diphosphate + H+ + NADPH => H2O + Isopentenyl diphosphate + NADP+ in the cytosol. isopentenyl-diphosphateNAD(P)+ oxidoreductase (EC 1.17.1.2), encoded by g.3542.peg.3653.